Methylglyoxal Metabolism in an organism or community that the file does not name
Subsystem of 1357_or_mb1_mdr_rdr_dp_mb2_lib_bz_fix (JorgeAEP/JorgeEspejel_MasterThesis), a genome-scale metabolic model of an organism or community that the file does not name. It holds 7 reactions and 13 genes.
The model file names no subsystems; reactions are grouped by the subsystem or pathway that their identifiers have in BiGG, VMH, KEGG or MetaCyc, so a group may be only a fragment of its pathway.

- Aminoacetone + H2O + O2 → Hydrogen peroxide + Methylglyoxal + Ammonium in the cytosol. Aminoacetone:oxygen oxidoreductase(deaminating)(flavin-containing) (EC 1.4.3.21, 1.4.3.4, 1.4.3.6), no gene assigned.
- H+ + Methylglyoxal + NADPH → Acetol cytosol + NADP+ in the cytosol. Aldose reductase (methylglyoxal) (EC 1.1.1.-), encoded by DGOLGJ_01617 or DGOLGJ_01713 or DGOLGJ_01916 or DGOLGJ_01953 or DGOLGJ_01997 or DGOLGJ_02183 or DGOLGJ_02444 or DGOLGJ_03576.
- H2O + Methylglyoxal → H+ + D-Lactate in the cytosol. Glyoxalase III (EC 4.2.1.130), encoded by DGOLGJ_05134.
- Reduced glutathione + Methylglyoxal → (R)-S-Lactoylglutathione in the cytosol. Lactoylglutathione lyase (EC 4.4.1.5), encoded by DGOLGJ_04844.
- H2O + (R)-S-Lactoylglutathione → Reduced glutathione + H+ + D-Lactate in the cytosol. Hydroxyacylglutathione hydrolase (EC 3.1.2.6), encoded by DGOLGJ_00548 or DGOLGJ_01528.
- H+ + D-Lactaldehyde + NADH ⇌ (R)-Propane-1,2-diol + NAD+ in the cytosol. Lacaldehyde reductase (R-propane-1,2-diol forming) (EC 1.1.1.77), encoded by DGOLGJ_00977.
- Dihydroxyacetone phosphate → Methylglyoxal + Phosphate in the cytosol. Methylglyoxal synthase (EC 4.2.3.3), spontaneous (no gene).

Genes: DGOLGJ_01617, DGOLGJ_01713, DGOLGJ_01916, DGOLGJ_01953, DGOLGJ_01997, DGOLGJ_02183, DGOLGJ_02444, DGOLGJ_03576, DGOLGJ_00548, DGOLGJ_01528, DGOLGJ_05134, DGOLGJ_00977, DGOLGJ_04844